Gut microbiome atlas model msp_0521: Nitrotoluene degradation
Organism: [Ruminococcaceae] bacterium CIM:MAG 1403 (metagenomic species pangenome msp_0521)
3 reactions.
The model file names no subsystems; reactions are grouped by the subsystem or pathway that their identifiers have in BiGG, VMH, KEGG or MetaCyc, so a group may be only a fragment of its pathway.

reaction | equation | compartment | EC | gene rule | PMID
rxn07804 | 2 NADPH + 2 H+ + Trinitrotoluene => H2O + 2 NADP + 4-Hydroxylamino-2,6-dinitrotoluene | cytosol | 1.-.-.- | - | -
rxn07807 | 2 NADH + 2 H+ + Trinitrotoluene => H2O + 2 NAD + 4-Hydroxylamino-2,6-dinitrotoluene | cytosol | 1.-.-.- | - | -
rxn07832 | 2 NADH + 2 H+ + Trinitrotoluene <=> H2O + 2 NAD + 2-Hydroxylamino-4,6-dinitrotoluene | cytosol | 1.-.-.- | - | -